universal_model (complicatedZ/CGP): Others
Organism: an organism or community that the file does not name
14 reactions and 19 genes.

reaction | equation | compartment | EC | gene rule | PMID
Malonate decarboxylase | H+ + Malonate -> Acetate + CO2 | cytosol | 4.1.1.89 | DJ41_RS20295 and unknown genes and DJ41_RS20300 and unknown gene and DJ41_RS20310 and DJ41_RS20290 | -
NADPH protein-disulfide oxidoreductase | NADP+ + Protein dithiol <-> H+ + NADPH + Protein disulfide | cytosol | - | DJ41_RS10485 | -
Tricarballylate oxidase | Ubiquinone-8 + Tricarballylate -> cis-Aconitate + Ubiquinol-8 | cytosol | - | DJ41_RS06650 and DJ41_RS06655 | -
Peptide-methionine thioredoxin-disulfide S-oxidoreductase | H2O + Oxidized thioredoxin + Peptide-L-methionine <-> Reduced thioredoxin + Peptide-L-methionine (R)-S-oxide | cytosol | - | DJ41_RS20085 | -
Protein arginine iminohydrolase | H2O + H+ + L-Arginyl-Protein <-> Ammonium + Protein L-citrulline | cytosol | - | WP_004637081.1 or HMPREF0015_RS00095 or WP_000250866.1 or HMPREF0015_RS00525 | -
triphosphoribosyl-dephospho-CoA synthase | ATP + Dephospho-CoA + H+ <-> Adenine + 2-(5-triphosphoribosyl)-3-dephospho-CoA | cytosol | - | HMPREF0015_RS04510 or WP_004638061.1 | -
NG,NG-Dimethyl-L-arginine dimethylamidohydrolase | H2O + NG,NG-Dimethyl-L-arginine <-> L-citrulline + Dimethylamine | cytosol | 3.5.3.18 | g.210980.CDS.450 | -
oxamate transcarbamoylase | phosphate + Oxalureate -> Carbamoyl phosphate + Oxamate | cytosol | 2.1.3.5 | g.29550.CDS.1931 | -
Carnityl-CoA dehydratse | L-Carnitinyl-CoA <-> H2O + crotonobetainyl-CoA | cytosol | 4.2.1.149 | g.23271.CDS.1294 | -
2,3-dihydroxybenzoate adenylate synthase | ATP + H+ + 2,3-Dihydroxybenzoate -> Diphosphate + (2,3-Dihydroxybenzoyl)adenylate | cytosol | 2.7.7.58 | g.23271.CDS.358 | -
Choline-TMA lyase | Choline -> Acetaldehyde + trimethylamine | cytosol | 4.3.99.4 | - | -
Trimetaphosphate hydrolase | H2O + Trimetaphosphate <-> H+ + triphosphate(5-) | cytosol | - | WP_002389647.1 | -
RE3351C | H2O + 5-Hydroxyisourate <-> CO2 + (R)-Allantoin | cytosol | - | - | -
5-methyltetrahydropteroyltri-l-glutamate synthesis | H+ + NADH + L-serine + Tetrahydropteroyltri L glutamate <-> Glycine + H2O + NAD+ + 5 Methyltetrahydropteroyltri L glutamate | cytosol | - | - | -

Genes: DJ41_RS20295, DJ41_RS20300, DJ41_RS20310, DJ41_RS20290, DJ41_RS10485, DJ41_RS06650, DJ41_RS06655, DJ41_RS20085, WP_004637081.1, HMPREF0015_RS00095, WP_000250866.1, HMPREF0015_RS00525, HMPREF0015_RS04510, WP_004638061.1, g.210980.CDS.450, g.29550.CDS.1931, g.23271.CDS.1294, g.23271.CDS.358, WP_002389647.1